Escherichia_7 (cgj-tang/MAMBO_MCMC_run): Amino sugar and nucleotide sugar metabolism
Organism: Escherichia coli B088
20 reactions and 22 genes.
The model file names no subsystems; reactions are grouped by the subsystem or pathway that their identifiers have in BiGG, VMH, KEGG or MetaCyc, so a group may be only a fragment of its pathway.

1. N Acetylneuraminate pyruvate lyase N acetyl D mannosamine forming (rxn01322_c0), EC 2.7.1.59, 4.1.3.3, 4.2.1.66
   Neu5Ac <-> Pyruvate + N-Acetyl-D-mannosamine  (cytosol_0)
   Genes: ((fig|550672.3.peg.606) or (fig|550672.3.peg.2813)) or ((fig|550672.3.peg.2813) or (fig|550672.3.peg.606))

2. ATP:N-acyl-D-mannosamine 6-phosphotransferase (rxn01951_c0), EC 2.7.1.60
   ATP + N-Acetyl-D-mannosamine <-> ADP + H+ + N-Acetylmannosamine 6-phosphate  (cytosol_0)
   Genes: (fig|550672.3.peg.607) or (fig|550672.3.peg.2810)

3. N-Acetyl-D-glucosamine 6-phosphate 2-epimerase (rxn01506_c0), EC 5.1.3.9
   N-Acetyl-D-glucosamine 6-phosphate <-> N-Acetylmannosamine 6-phosphate  (cytosol_0)
   Genes: fig|550672.3.peg.2811

4. ATP:L-arabinose 1-phosphotransferase (rxn01287_c0), EC 2.7.1.46
   ATP + L-Arabinose <-> ADP + H+ + beta-L-Arabinose 1-phosphate  (cytosol_0)
   Genes: fig|550672.3.peg.3980

5. CDP-3,6-dideoxy-D-glucose 2-epimerase (rxn02975_c0), EC 5.1.3.10
   CDPparatose <-> CDPtyvelose  (cytosol_0)
   Genes: fig|550672.3.peg.3857

6. N-Acetyl-D-glucosamine 1-phosphate 1,6-phosphomutase (rxn01505_c0), EC 5.4.2.3
   N-Acetyl-D-glucosamine 6-phosphate <-> N-Acetyl-D-glucosamine1-phosphate  (cytosol_0)
   Genes: fig|550672.3.peg.4252

7. UTP:N-acetyl-alpha-D-glucosamine-1-phosphate uridylyltransferase (rxn00293_c0), EC 2.7.7.23
   UTP + N-Acetyl-D-glucosamine1-phosphate <-> PPi + UDP-N-acetylglucosamine  (cytosol_0)
   Genes: (((fig|550672.3.peg.3811) or (fig|550672.3.peg.3810)) and ((fig|550672.3.peg.3811) or (fig|550672.3.peg.3810))) or (fig|550672.3.peg.3476)

8. UDP-N-acetyl-D-glucosamine 2-epimerase (rxn00292_c0), EC 3.2.1.183, 5.1.3.14
   H2O + UDP-N-acetylglucosamine -> UDP + N-Acetyl-D-mannosamine  (cytosol_0)
   Genes: fig|550672.3.peg.3857

9. UDP-N-acetyl-D-glucosamine 4-epimerase (rxn00295_c0), EC 5.1.3.2, 5.1.3.7
   UDP-N-acetylglucosamine <-> UDP-N-acetyl-D-galactosamine  (cytosol_0)
   Genes: (fig|550672.3.peg.996) or (fig|550672.3.peg.996)

10. UDP-N-acetyl-D-glucosamine 2-epimerase (rxn00297_c0), EC 5.1.3.14
   UDP-N-acetylglucosamine <-> UDP-N-acetyl-D-mannosamine  (cytosol_0)
   Genes: fig|550672.3.peg.3857

11. UDP-N-acetyl-D-mannosamine:NAD+ 1-oxidoreductase (rxn02377_c0), EC 1.1.1.-, 1.1.1.336
   H2O + 2 NAD + UDP-N-acetyl-D-mannosamine <-> 2 NADH + 3 H+ + UDP-N-acetyl-D-mannosaminouronate  (cytosol_0)
   Genes: fig|550672.3.peg.3858

12. Phosphoenolpyruvate UDP N acetyl D glucosamine 1 carboxyvinyl transferase (rxn00461_c0), EC 2.5.1.7
   UDP-N-acetylglucosamine + Phosphoenolpyruvate <-> Phosphate + UDP-N-acetylglucosamine enolpyruvate  (cytosol_0)
   Genes: fig|550672.3.peg.2782

13. UDP-N-acetylmuramate:NADP+ oxidoreductase (rxn02285_c0), EC 1.1.1.158, 1.3.1.98
   NADP + UDP-MurNAc <-> NADPH + H+ + UDP-N-acetylglucosamine enolpyruvate  (cytosol_0)
   Genes: fig|550672.3.peg.4052

14. N-Acetyl-D-glucosamine-6-phosphate amidohydrolase (rxn01484_c0), EC 3.5.1.25
   H2O + N-Acetyl-D-glucosamine 6-phosphate <-> Acetate + D-Glucosamine phosphate  (cytosol_0)
   Genes: fig|550672.3.peg.243

15. D glucosamine 6 phosphate aminohydrolase ketol isomerizing (rxn00552_c0), EC 3.5.99.6
   H2O + D-Glucosamine phosphate -> NH3 + D-fructose-6-phosphate  (cytosol_0)
   Genes: fig|550672.3.peg.244

16. ATP D glucosamine 6 phosphotransferase (rxn01439_c0), EC 2.7.1.1, 2.7.1.8
   ATP + GLUM <-> ADP + H+ + D-Glucosamine phosphate  (cytosol_0)
   Genes: fig|550672.3.peg.1883

17. D-Glucosamine 1-phosphate 1,6-phosphomutase (rxn01485_c0), EC 5.4.2.10
   D-Glucosamine1-phosphate <-> D-Glucosamine phosphate  (cytosol_0)
   Genes: fig|550672.3.peg.2769

18. UDP glucose 4 6 hydro lyase UDP 4 dehydro 6 deoxy D glucose forming (rxn00215_c0), EC 4.2.1.76
   UDP-glucose <-> H2O + UDP-4-oxo-6-deoxy-D-glucose  (cytosol_0)
   Genes: (fig|550672.3.peg.2421) or (fig|550672.3.peg.4632)

19. Acetyl-CoA:D-glucosamine-1-phosphate N-acetyltransferase (rxn03638_c0), EC 2.3.1.157
   Acetyl-CoA + D-Glucosamine1-phosphate -> CoA + H+ + N-Acetyl-D-glucosamine1-phosphate  (cytosol_0)
   Genes: ((fig|550672.3.peg.3811) or (fig|550672.3.peg.3810)) and ((fig|550672.3.peg.3810) or (fig|550672.3.peg.3811))

20. UDP-N-acetyl-D-glucosaminuronate 4-epimerase (rxn14342_c0), EC 5.1.3.-
   UDP-N-acetyl-D-glucosaminouronate <-> UDP-N-acetyl-D-galactosaminuronic acid  (cytosol_0)
   Genes: fig|550672.3.peg.1750

Genes: fig|550672.3.peg.606, fig|550672.3.peg.2813, fig|550672.3.peg.3980, fig|550672.3.peg.3857, fig|550672.3.peg.996, fig|550672.3.peg.4252, fig|550672.3.peg.243, fig|550672.3.peg.3858, fig|550672.3.peg.607, fig|550672.3.peg.2810, fig|550672.3.peg.244, fig|550672.3.peg.2421, fig|550672.3.peg.4632, fig|550672.3.peg.1883, fig|550672.3.peg.2811, fig|550672.3.peg.4052, fig|550672.3.peg.2782, fig|550672.3.peg.3811, fig|550672.3.peg.3810, fig|550672.3.peg.2769, fig|550672.3.peg.1750, fig|550672.3.peg.3476